beta-Alanine metabolism in Syntrophobotulus glycolicus (strain DSM 8271 / FlGlyR)
Subsystem of Path2Models BMID000000141320, a genome-scale metabolic model of Syntrophobotulus glycolicus (strain DSM 8271 / FlGlyR). It holds 10 reactions and 13 genes.
The model assigns no subsystems; reactions are grouped by the KEGG pathway of their KEGG reaction, so a group may be only a fragment of its pathway. Arrows are two-way because the pipeline did not curate directions.

- H2O + 4-ammoniobutanal + NAD(+) <=> 2 H(+) + NADH(2-) + 4-aminobutanoate in the intracellular. 4-aminobutanal:NAD+ 1-oxidoreductase (EC 1.2.1.-, 1.2.1.19, 1.2.1.3), encoded by Sgly_1138.
- H2O + 3-ammoniopropanal + NAD(+) <=> 2 H(+) + NADH(2-) + beta-alanine zwitterion in the intracellular. 3-aminopropanal:NAD+ oxidoreductase (EC 1.2.1.-, 1.2.1.19, 1.2.1.3, 1.2.1.5, 1.2.1.8), encoded by Sgly_1138.
- 3-oxopropanoate + L-glutamate <=> beta-alanine zwitterion + 2-oxoglutarate in the intracellular. beta-alanine:2-oxoglutarate aminotransferase (EC 2.6.1.19, 2.6.1.55), encoded by Sgly_1374.
- H(+) + diphosphate(3-) + AMP + (R)-pantothenate <=> beta-alanine zwitterion + ATP + (R)-pantoate in the intracellular. (R)-Pantoate:beta-alanine ligase (AMP-forming) (EC 6.3.2.1), encoded by Sgly_0219 or MetaCyc_GHJ4_225_MONOMER.
- H(+) + L-aspartate(1-) <=> CO(2) + beta-alanine zwitterion in the intracellular. L-aspartate 1-carboxy-lyase (beta-alanine-forming) (EC 4.1.1.11, 4.1.1.15), encoded by Sgly_0220 or MetaCyc_GHJ4_226_MONOMER.
- 3-oxopropanoate + L-alanine zwitterion <=> beta-alanine zwitterion + pyruvate in the intracellular. L-Alanine:3-oxopropanoate aminotransferase (EC 2.6.1.18), encoded by Sgly_1374.
- 2 H(+) + H2O + N-carbamoyl-beta-alaninate <=> CO(2) + beta-alanine zwitterion + NH4(+) in the intracellular. N-Carbamoyl-beta-alanine amidohydrolase (EC 3.5.1.6), encoded by MetaCyc_GHJ4_694_MONOMER.
- H(+) + 5'-S-methyl-5'-thioadenosine + spermine(4+) <=> spermidine(3+) + S-adenosylmethioninaminium in the intracellular. S-adenosylmethioninamine:spermidine 3-aminopropyltransferase (EC 2.5.1.16, 2.5.1.22), encoded by Sgly_3176 or MetaCyc_GHJ4_3240_MONOMER.
- H(+) + uracil + NADPH <=> NADP(+) + 5,6-dihydrouracil in the intracellular. 5,6-Dihydrouracil:NADP+ oxidoreductase (EC 1.3.1.1, 1.3.1.2), encoded by MetaCyc_GHJ4_1405_MONOMER.
- H2O + 5,6-dihydrouracil <=> H(+) + N-carbamoyl-beta-alaninate in the intracellular. 5,6-Dihydrouracil amidohydrolase (EC 3.5.2.2), encoded by Sgly_1378 or MetaCyc_GHJ4_1799_MONOMER or MetaCyc_GHJ4_1404_MONOMER.

Genes: Sgly_1378, MetaCyc_GHJ4_1799_MONOMER, MetaCyc_GHJ4_1404_MONOMER, Sgly_1138, Sgly_3176, MetaCyc_GHJ4_3240_MONOMER, Sgly_1374, Sgly_0219, MetaCyc_GHJ4_225_MONOMER, Sgly_0220, MetaCyc_GHJ4_226_MONOMER, MetaCyc_GHJ4_694_MONOMER, MetaCyc_GHJ4_1405_MONOMER